Cysteine and methionine metabolism in Homo sapiens
Subsystem of blankName (QuantitativeBiology/ai-hackathon-humangem), a genome-scale metabolic model of Homo sapiens. It holds 46 reactions and 43 genes.

reaction | equation | compartment | EC | gene rule | PMID
MAR03877: S-Adenosyl-L-homocysteine hydrolase | H2O + SAH => adenosine + homocysteine | cytosol | 3.3.1.1 | AHCY or AHCYL2 | 8093102
MAR03879: L-serine hydro-lyase (adding homocysteine | homocysteine + serine => H2O + L-cystathionine | cytosol | 4.2.1.22 | CBS | 681363
MAR03881: L-cystathionine cysteine-lyase (deaminating | H2O + L-cystathionine => 2-oxobutyrate + cysteine + H+ + NH3 | cytosol | 4.4.1.1 | CTH | 10212249, 629532
MAR03912: L-Cysteine:2-oxoglutarate aminotransferase | AKG + cysteine <=> glutamate + mercaptopyruvate | cytosol | 2.6.1.1, 2.6.1.3 | GOT1 or GOT2 | 7426616, 7719646
MAR05391 | 4-methylthio-2-oxobutanoic acid + glutamate => AKG + methionine | cytosol | 2.6.1.5 | TAT | -
MAR08066: L-cysteate:2-oxoglutarate aminotransferase | 3-sulfopyruvate + glutamate <=> AKG + L-cysteate | cytosol | 2.6.1.1, 2.6.1.3 | GOT1 or GOT2 | -
MAR03875: ATP:L-methionine S-adenosyltransferase | ATP + H2O + methionine => Pi + PPi + SAM | cytosol | 2.5.1.6 | MAT2B or MAT1A or MAT2A | 7213623
MAR03919 | H2O + N-acetylmethionine <=> acetate + methionine | cytosol | 3.5.1.14 | ACY1 | 9518469
MAR05390: L-Methionine:oxygen oxidoreductase (deaminating) | H2O + methionine + O2 => 4-methylthio-2-oxobutanoic acid + H+ + H2O2 + NH3 | cytosol | 1.4.3.2 | IL4I1 | -
MAR09953: Methionine Transaminase | methionine + pyruvate <=> alanine + 4-Methyl-Thio-Oxo-Butyrate | cytosol | 3.1.1.3 | - | 1770796, 3689352, 7848263, 619045
MAR09954: Methionine Decarboxylase | H+ + 4-Methyl-Thio-Oxo-Butyrate => CO2 + 3-Methyl-Thio-Propionate | cytosol | 3.1.1.3 | - | 100496, 619045
MAR03928: 3-mercaptopyruvate:sulfide sulfurtransferase | H+ + mercaptopyruvate + sulfite => H2S2O3 + pyruvate | cytosol | 2.8.1.2 | MPST or TST | 1953758, 851908
MAR06515: 3-mercaptopyruvate:sulfide sulfurtransferase | mercaptopyruvate + sulfite => pyruvate + thiosulfate | cytosol | 2.8.1.2 | MPST or TST | -
MAR06518 | hydrogen-cyanide + mercaptopyruvate => H+ + pyruvate + thiocyanate | cytosol | 2.8.1.2 | MPST or TST | -
MAR06523 | H+ + H2O2 + thiocyanate <=> H2O + hypothiocyanite | cytosol | 1.11.1.7, 1.2.4.4, 1.8.1.4 | EPX or LPO | 11013238, 31989833
MAR06519: 3-Mercaptolactate:NAD+ oxidoreductase | 3-mercaptolactate + NAD+ <=> H+ + mercaptopyruvate + NADH | cytosol | 1.1.1.27 | LDHB or LDHC or LDHAL6A or LDHAL6B | -
MAR03995 | cystine + H+ + NADPH <=> 2 cysteine + NADP+ | cytosol | 1.8.1.9 | ATG9B or TXNRD2 or TXNRD3 or TXNRD1 | 18042542
MAR03996: L-cysteine:NAD+ oxidoreductase | cystine + H+ + NADH <=> 2 cysteine + NAD+ | cytosol | 1.8.1.6 | - | -
MAR04302: L-cysteine hydrogen-sulfide-lyase (deaminating | cysteine + H2O => 2 H+ + H2S + NH3 + pyruvate | cytosol | 4.4.1.1, 4.4.1.8 | CTH | 10212249, 629532
MAR04323: L-serine hydro-lyase (adding hydrogen sulfide, L-cysteine-forming) | H+ + H2S + serine => cysteine + H2O | cytosol | 4.2.1.22 | CBS | 681363
MAR08682 | cystine + 2 GSH <=> 2 cysteine + GSSG | cytosol | - | - | -
MAR08685 | 3-mercaptolactate + cysteine + NAD+ => 3-mercaptolactate-cysteine-disulfide + H+ + NADH | cytosol | - | - | -
MAR08993: Formation of Sulfocysteine | cysteine + H+ + sulfite <=> S-Sulfo-L-Cysteine | cytosol | - | - | 2621485
MAR11299: Formation of Homocystine | 2 GSH + L-Homocystine <=> GSSG + 2 homocysteine | cytosol | - | - | 6808450, 24302617
MAR03917: 5-methyltetrahydrofolate:L-homocysteine S-methyltransferase | 5-methyl-THF + homocysteine => H+ + methionine + THF | cytosol | 2.1.1.13 | MTR | 7961628, 9013615
MAR03920 | H2O + homocysteine-thiolactone <=> H+ + homocysteine | cytosol | 3.1.1.2 | PON1 or PON3 or PON2 | 12234471, 11226414
MAR03922 | CoA + H+ + N-acetyl-L-cystathionine <=> acetyl-CoA + L-cystathionine | mitochondria | 2.3.1.1 | NAGS | 7126172
MAR05418 | CoA + H+ + N-acetylmethionine <=> acetyl-CoA + methionine | mitochondria | 2.3.1.1 | NAGS | 12594532, 12459178
MAR05419 | CoA + H+ + N-acetyl-L-cysteine <=> acetyl-CoA + cysteine | mitochondria | 2.3.1.1 | NAGS | 8898873, 7126172
MAR08684: L-Cysteine:2-oxoglutarate aminotransferase | AKG + cysteine <=> glutamate + mercaptopyruvate | mitochondria | 2.6.1.1 | GOT2 | -
MAR08067: L-cysteate:2-oxoglutarate aminotransferase | 3-sulfopyruvate + glutamate <=> AKG + L-cysteate | mitochondria | 2.6.1.1, 2.6.1.3 | GOT2 | -
MAR04072: S-Adenosyl-L-methionine:DNA (cytosine-5-)-methyltransferase | DNA + SAM => DNA-5-methylcytosine + H+ + SAH | cytosol | 2.1.1.37 | (DNMT3B and DNMT1) or TRDMT1 or DNMT3A or DNMT3L | -
MAR05381: adenosine 3',5'-bisphosphate,sulfite:oxidized-thioredoxin oxidoreductase (3'-phosphoadenosine-5'-phosphosulfate -forming) | PAPS + thioredoxin => 2 H+ + oxidized thioredoxin + PAP + sulfite | cytosol | - | SULT1A3 | -
MAR05385: 5-methylthio-5-deoxy-D-ribose-1-phosphate ketol-isomerase | methylthioribose-1p => S-methyl-5-thio-D-ribulose-1-phosphate | cytosol | 5.3.1.23 | MRI1 | -
MAR05386: S-methyl-5-thio-D-ribulose-1-phosphate hydro-lyase | S-methyl-5-thio-D-ribulose-1-phosphate => 2,3-diketo-5-methylthiopentyl-1-phosphate + H2O | cytosol | 4.2.1.109 | APIP | -
MAR05387: Acireductone Synthase | 2,3-diketo-5-methylthiopentyl-1-phosphate + H2O => 1,2-dihydroxy-5-(methylthio)pent-1-en-3-one + Pi | cytosol | 3.1.3.77 | ENOPH1 | 21749716
MAR05388: 1,2-dihydroxy-5-(methylthio)pent-1-en-3-one:oxygen oxidoreductase (formate- and CO-forming) | 1,2-dihydroxy-5-(methylthio)pent-1-en-3-one + O2 => 3-(methylthio)propionic acid + CO + formate + 2 H+ | cytosol | 1.13.11.53 | ADI1 | -
MAR05389: Acireductone Dixoygenase 1 | 1,2-dihydroxy-5-(methylthio)pent-1-en-3-one + O2 => 4-methylthio-2-oxobutanoic acid + formate + 2 H+ | cytosol | 1.13.11.54 | ADI1 | 21749716
MAR06520: thiosulfate:cyanide sulfurtranserase | hydrogen-cyanide + thiosulfate <=> H+ + sulfite + thiocyanate | mitochondria | 2.8.1.1 | MPST or TST | 1953758, 9070219
MAR04189: Sulfite:oxygen oxidoreductase | H2O + O2 + sulfite => H2O2 + sulfate | mitochondria | 1.8.3.1 | SUOX | 12763039, 16475804, 17459792
MAR08062 | dehydroalanine + NADPH + PAPS => L-cysteate + NADP+ + PAP | cytosol | - | SULT1A3 | -
MAR08068: (R)-2-hydroxyacid:NAD+ oxidoreductase | (S)-3-sulfolactate + NAD+ <=> 3-sulfopyruvate + H+ + NADH | cytosol | 1.1.1.37 | MDH1 or MDH1B | -
MAR08069: (R)-2-hydroxyacid:NAD+ oxidoreductase | (S)-3-sulfolactate + NAD+ <=> 3-sulfopyruvate + H+ + NADH | mitochondria | 1.1.1.37 | MDH2 | -
MAR08641: S-adenosyl-L-methionine:DNA (cytosine-5-)-methyltransferase | DNA + SAM => DNA-5-methylcytosine + H+ + SAH | nucleus | 2.1.1.37 | (DNMT3B and DNMT1) or TRDMT1 or DNMT3A or DNMT3L | -
MAR08683: L-cystine thiocysteine-lyase (deaminating | cystine + H2O => H+ + NH3 + pyruvate + thiocysteine | cytosol | - | CTH | -
MAR08974: Hypotaurine Oxidase, Extracellular | O2 + 2 hypotaurine => 2 taurine | extracellular | - | - | -